Bl_obeum_A2162 (cumbof/muODE): gluconeogenesis I
Organism: an organism or community that the file does not name
21 reactions and 9 genes.

1. (S)-malate:NAD+ oxidoreductase (decarboxylating) (rxn00159_c0), EC 1.1.1.38
   NAD + L-Malate => CO2 + Pyruvate + NADH  (cytosol)
   Genes: NZ_DS483517_1_335

2. ATP:pyruvate,water phosphotransferase (rxn00147_c0), EC 2.7.9.2
   Pyruvate + H2O + ATP => 3 H+ + Phosphate + AMP + Phosphoenolpyruvate  (cytosol)

3. 2-phospho-D-glycerate hydro-lyase (phosphoenolpyruvate-forming) (rxn00459_c0), EC 4.2.1.11
   2-Phospho-D-glycerate <=> H2O + Phosphoenolpyruvate  (cytosol)
   Genes: NZ_DS483518_1_515

4. (S)-Malate:NADP+ oxidoreductase(oxaloacetate-decarboxylating) (rxn00161_c0), EC 1.1.1.40
   NADP + L-Malate => CO2 + Pyruvate + NADPH  (cytosol)
   Genes: NZ_DS483517_1_335

5. oxaloacetate carboxy-lyase (pyruvate-forming) (rxn00162_c0), EC 1.1.1.40
   H+ + Oxaloacetate => CO2 + Pyruvate  (cytosol)
   Genes: NZ_DS483517_1_335

6. D-Fructose-1,6-bisphosphate 1-phosphohydrolase (rxn00549_c0), EC 3.1.3.11
   H2O + D-fructose-1,6-bisphosphate => Phosphate + D-fructose-6-phosphate  (cytosol)
   Genes: NZ_DS483517_1_276

7. D-glucose-6-phosphate aldose-ketose-isomerase (rxn00558_c0), EC 5.3.1.9
   D-glucose-6-phosphate <=> D-fructose-6-phosphate  (cytosol)
   Genes: NZ_DS483516_1_166

8. beta-D-Glucose 6-phosphate ketol-isomerase (rxn02380_c0), EC 5.3.1.9
   beta-D-Glucose 6-phosphate <=> D-fructose-6-phosphate  (cytosol)
   Genes: NZ_DS483516_1_166

9. D-fructose-1,6-bisphosphate D-glyceraldehyde-3-phosphate-lyase (glycerone-phosphate-forming) (rxn00786_c0), EC 4.1.2.13
   D-fructose-1,6-bisphosphate <=> Glycerone-phosphate + Glyceraldehyde3-phosphate  (cytosol)
   Genes: NZ_DS483517_1_255

10. D-glyceraldehyde-3-phosphate aldose-ketose-isomerase (rxn00747_c0), EC 5.3.1.1
   Glyceraldehyde3-phosphate <=> Glycerone-phosphate  (cytosol)
   Genes: NZ_DS483518_1_516

11. Sedoheptulose 1,7-bisphosphate D-glyceraldehyde-3-phosphate-lyase (rxn01334_c0), EC 4.1.2.13
   Sedoheptulose 1,7-bisphosphate <=> Glycerone-phosphate + D-Erythrose4-phosphate  (cytosol)
   Genes: NZ_DS483517_1_255

12. D-Fructose 1-phosphate D-glyceraldehyde-3-phosphate-lyase (rxn01870_c0), EC 4.1.2.13
   D-fructose-1-phosphate <=> Glycerone-phosphate + D-Glyceraldehyde  (cytosol)
   Genes: NZ_DS483517_1_255

13. beta-D-fructose-1,6-bisphosphate D-glyceraldehyde-3-phosphate-lyase (glycerone-phosphate-forming) (rxn15116_c0), EC 4.1.2.13
   1,6-di-O-phosphonato-beta-D-fructofuranose <=> Glycerone-phosphate + Glyceraldehyde3-phosphate  (cytosol)
   Genes: NZ_DS483517_1_255

14. D-Glyceraldehyde-3-phosphate:NAD+ oxidoreductase(phosphorylating) (rxn00781_c0), EC 1.2.1.12
   Phosphate + NAD + Glyceraldehyde3-phosphate <=> H+ + NADH + 1,3-Bisphospho-D-glycerate  (cytosol)
   Genes: NZ_DS483518_1_518

15. ATP:3-phospho-D-glycerate 1-phosphotransferase (rxn01100_c0), EC 2.7.2.3
   ATP + 3-Phosphoglycerate <=> ADP + 1,3-Bisphospho-D-glycerate  (cytosol)
   Genes: NZ_DS483518_1_517

16. 2-Phospho-D-glycerate 2,3-phosphomutase (rxn01106_c0), EC 5.4.2.11
   2-Phospho-D-glycerate <=> 3-Phosphoglycerate  (cytosol)
   Genes: NZ_DS483515_1_9

17. alpha-D-Glucose 6-phosphate ketol-isomerase (rxn01977_c0), EC 5.3.1.9
   D-glucose-6-phosphate <=> beta-D-Glucose 6-phosphate  (cytosol)
   Genes: NZ_DS483516_1_166

18. 3-Phospho-D-erythronate hydro-lyase (rxn02936_c0), EC 4.2.1.11
   3-Phospho-D-erythronate <=> H2O + Phosphoenol-4-deoxy-3-tetrulosonate  (cytosol)
   Genes: NZ_DS483518_1_515

19. alpha-D-Glucose 6-phosphate ketol-isomerase (rxn15364_c0), EC 5.3.1.9
   6-O-phosphonato-alpha-D-glucopyranose <=> 6-O-phosphonato-beta-D-fructofuranose  (cytosol)
   Genes: NZ_DS483516_1_166

20. beta-D-Fructose 1,6-bisphosphate 1-phosphohydrolase (rxn15494_c0), EC 3.1.3.11
   H2O + 1,6-di-O-phosphonato-beta-D-fructofuranose => Phosphate + 6-O-phosphonato-beta-D-fructofuranose  (cytosol)
   Genes: NZ_DS483517_1_276

21. Fructose-bisphosphatase (rxn33589_c0), EC 3.1.3.11
   H2O + 1,6-di-O-phosphonato-beta-D-fructofuranose => Phosphate + D-fructose-6-phosphate  (cytosol)
   Genes: NZ_DS483517_1_276